LPL_RA11 (Devlin-Moyer/macaw): thiazole biosynthesis II (aerobic bacteria)
Organism: Lactiplantibacillus plantarum WCFS1
4 reactions and 3 genes.

1. 1-deoxy-D-xylulose 5-phosphate synthase;1-deoxyxylulose-5-phosphate synthase;1-deoxy-D-xylulose-5-phosphate synthase (DXS-RXN), EC 2.2.1.7
   D-glyceraldehyde 3-phosphate + H+ + pyruvate => CO2 + 1-deoxy-D-xylulose 5-phosphate  (system)
   Genes: lp_2610

2. [sulfur-carrier protein ThiS] adenylyltransferase;ThiS adenylyltransferase (RXN-9789), EC 2.7.7.73
   ATP + H+ + C-terminal Gly-Gly residue => Adenylated-ThiS-Proteins + diphosphate  (system)
   Genes: lp_1496

3. cysteine desulfurtrase (RXN-12621)
   Adenylated-ThiS-Proteins + A(H2) + C15812 => AMP + an oxidized electron carrier + -Cys- + 2 H+ + C-terminal Gly-NH-CH(2)-C(O)SH residue  (system)
   Genes: lp_2326

4. cysteine desulfurase;L-cysteine:[protein cysteine] sulfurtransferase (RXN0-308), EC 2.8.1.7
   L-cysteine + -Cys- => L-alanine + C15812  (system)
   Genes: lp_2326